Lactobacillus iners ATCC 55195 (Tjmoutinho/Lactobacillus): Cysteine and methionine metabolism
Organism: Lactobacillus iners ATCC 55195
5 reactions and 6 genes.
The model file names no subsystems; reactions are grouped by the subsystem or pathway that their identifiers have in BiGG, VMH, KEGG or MetaCyc, so a group may be only a fragment of its pathway.

1. Methylthioadenosine methylthioribohydrolase (rxn01021_c), EC 3.2.2.16, 3.2.2.9
   H2O + 5-Methylthioadenosine <-> Adenine + 5-Methylthio-D-ribose  (cytosol)
   Genes: (888801_._3_._peg_._745 or 888801_._3_._peg_._746) and (888801_._3_._peg_._745 or 888801_._3_._peg_._746)

2. S-Adenosyl-L-homocysteine homocysteinylribohydrolase (rxn00143_c), EC 3.2.2.9
   H2O + S-Adenosyl-homocysteine <-> Adenine + S-Ribosylhomocysteine  (cytosol)
   Genes: (888801_._3_._peg_._745 or 888801_._3_._peg_._746) and (888801_._3_._peg_._745 or 888801_._3_._peg_._746)

3. ATP:L-methionine S-adenosyltransferase (rxn00126_c), EC 2.5.1.6
   H2O + ATP + L-Methionine -> Phosphate + PPi + S-Adenosyl-L-methionine + H+  (cytosol)
   Genes: 888801_._3_._peg_._557

4. 3-Mercaptolactate:NAD+ oxidoreductase (rxn02228_c), EC 1.1.1.27
   NAD + 3-Mercaptolactate <-> NADH + H+ + Mercaptopyruvate  (cytosol)
   Genes: 888801_._3_._peg_._128 or 888801_._3_._peg_._223

5. S-Adenosyl-L-homocysteine hydrolase (rxn00141_c), EC 3.3.1.1
   H2O + S-Adenosyl-homocysteine <-> Homocysteine + Adenosine  (cytosol)
   Genes: 888801_._3_._peg_._463